One subsystem of 1324352.13 (emmamglass/ProbioticsAndWomensHealth), a genome-scale metabolic model of Chryseobacterium gallinarum: 7 reactions and 3 genes.
The model file names no subsystems; reactions are grouped by the subsystem or pathway that their identifiers have in BiGG, VMH, KEGG or MetaCyc, so a group may be only a fragment of its pathway.
Identifiers like cgn:OK18_16995 are KEGG genes, often of other species, which seem to stand in for this genome's matching genes.

- 2-Oxo acid + L-Methionine <-> 4-methylthio 2-oxobutyrate + L-Amino acid in the cytosol. L-methionine:2-oxo-acid aminotransferase (EC 2.6.1.-, 2.6.1.88), encoded by cgn:OK18_16995 or cgn:OK18_19520.
- 2-(2'-Methylthio)ethylmalate <-> 3-(2'-Methylthio)ethylmalate in the cytosol. 2-(2'-methylthio)ethylmalate hydroxymutase (EC 5.4.4.-), encoded by cgn:OK18_17670.
- 2-(7'-Methylthio)heptylmalate <-> 3-(7'-Methylthio)heptylmalate in the cytosol. 2-(3'-methylthio)heptylmalate hydroxymutase (EC 5.4.4.-), encoded by cgn:OK18_17670.
- 2-(4'-Methylthio)butylmalate <-> 3-(4'-Methylthio)butylmalate in the cytosol. 2-(3'-methylthio)butylmalate hydroxymutase (EC 5.4.4.-), encoded by cgn:OK18_17670.
- 2-(5'-Methylthio)pentylmalate <-> 3-(5'-Methylthio)pentylmalate in the cytosol. 2-(3'-methylthio)pentylmalate hydroxymutase (EC 5.4.4.-), encoded by cgn:OK18_17670.
- 2-(6'-Methylthio)hexylmalate <-> 3-(6'-Methylthio)hexylmalate in the cytosol. 2-(3'-methylthio)hexylmalate hydroxymutase (EC 5.4.4.-), encoded by cgn:OK18_17670.
- 2-(3'-Methylthio)propylmalate <-> 3-(3'-Methylthio)propylmalate in the cytosol. 2-(3'-methylthio)propylmalate hydroxymutase (EC 5.4.4.-), encoded by cgn:OK18_17670.

Subsystem: Glucosinolate biosynthesis